Lactobacillus johnsonii strain UMNLJ50 (Tjmoutinho/Lactobacillus): Amino sugar and nucleotide sugar metabolism
Organism: Lactobacillus johnsonii
14 reactions and 12 genes.
The model file names no subsystems; reactions are grouped by the subsystem or pathway that their identifiers have in BiGG, VMH, KEGG or MetaCyc, so a group may be only a fragment of its pathway.

1. CDP-3,6-dideoxy-D-glucose 2-epimerase, EC 5.1.3.10
   CDPparatose <=> CDPtyvelose  (cytosol)
   Genes: 33959_._339_._peg_._1465

2. N-Acetyl-D-glucosamine-6-phosphate amidohydrolase, EC 3.5.1.25
   H2O + N-Acetyl-D-glucosamine 6-phosphate <=> Acetate + D-Glucosamine phosphate  (cytosol)
   Genes: 33959_._339_._peg_._762

3. D-glucosamine-6-phosphate aminohydrolase (ketol isomerizing), EC 3.5.99.6
   H2O + D-Glucosamine phosphate => NH3 + D-fructose-6-phosphate  (cytosol)
   Genes: 33959_._339_._peg_._154

4. D-Glucosamine 1-phosphate 1,6-phosphomutase, EC 5.4.2.10
   D-Glucosamine1-phosphate <=> D-Glucosamine phosphate  (cytosol)
   Genes: 33959_._339_._peg_._520

5. N-Acetyl-D-glucosamine 6-phosphate 2-epimerase, EC 5.1.3.9
   N-Acetyl-D-glucosamine 6-phosphate <=> N-Acetylmannosamine 6-phosphate  (cytosol)
   Genes: 33959_._339_._peg_._1595

6. ATP:N-acyl-D-mannosamine 6-phosphotransferase, EC 2.7.1.60
   ATP + N-Acetyl-D-mannosamine <=> ADP + H+ + N-Acetylmannosamine 6-phosphate  (cytosol)
   Genes: 33959_._339_._peg_._1296

7. UDP-N-acetylmuramate:NADP+ oxidoreductase, EC 1.1.1.158, 1.3.1.98
   NADP + UDP-MurNAc <=> NADPH + H+ + UDP-N-acetylglucosamine enolpyruvate  (cytosol)
   Genes: 33959_._339_._peg_._513

8. Phosphoenolpyruvate:UDP-N-acetyl-D-glucosamine 1-carboxyvinyl-transferase, EC 2.5.1.7
   UDP-N-acetylglucosamine + Phosphoenolpyruvate <=> Phosphate + UDP-N-acetylglucosamine enolpyruvate  (cytosol)
   Genes: 33959_._339_._peg_._53

9. Acetyl-CoA:D-glucosamine-1-phosphate N-acetyltransferase, EC 2.3.1.157
   Acetyl-CoA + D-Glucosamine1-phosphate => CoA + H+ + N-Acetyl-D-glucosamine1-phosphate  (cytosol)
   Genes: 33959_._339_._peg_._37 and 33959_._339_._peg_._37

10. UTP:N-acetyl-alpha-D-glucosamine-1-phosphate uridylyltransferase, EC 2.7.7.23
   UTP + N-Acetyl-D-glucosamine1-phosphate <=> PPi + UDP-N-acetylglucosamine  (cytosol)
   Genes: 33959_._339_._peg_._37 and 33959_._339_._peg_._37

11. UDP-N-acetyl-D-glucosamine 2-epimerase, EC 3.2.1.183, 5.1.3.14
   H2O + UDP-N-acetylglucosamine => UDP + N-Acetyl-D-mannosamine  (cytosol)
   Genes: 33959_._339_._peg_._1465

12. UDP-N-acetyl-D-glucosamine 4-epimerase, EC 5.1.3.2, 5.1.3.7
   UDP-N-acetylglucosamine <=> UDP-N-acetyl-D-galactosamine  (cytosol)
   Genes: 33959_._339_._peg_._1006 or 33959_._339_._peg_._642

13. UDP-N-acetyl-D-glucosamine 2-epimerase, EC 5.1.3.14
   UDP-N-acetylglucosamine <=> UDP-N-acetyl-D-mannosamine  (cytosol)
   Genes: 33959_._339_._peg_._1465

14. ATP:D-galacturonate 1-phosphotransferase, EC 2.7.1.44
   ATP + D-Galacturonate <=> ADP + H+ + D-Galacturonate 1-phosphate  (cytosol)
   Genes: 33959_._339_._peg_._662